One subsystem of E. coli iJR904 (bioasp/meneco-pp), a genome-scale metabolic model of an organism or community that the file does not name: 9 reactions.
The model file names no subsystems; reactions are grouped by the subsystem or pathway that their identifiers have in BiGG, VMH, KEGG or MetaCyc, so a group may be only a fragment of its pathway.

1. Acetate kinase, EC 2.7.2.1, 2.7.2.15
   Acetate + ATP C10H12N5O13P3 <-> ADP C10H12N5O10P2 + Acetyl phosphate  (cytosol)

2. Phosphotransacetylase, EC 2.3.1.8
   Acetyl-CoA + Phosphate <-> Acetyl phosphate + Coenzyme A  (cytosol)

3. Acetyl-CoA synthetase, EC 6.2.1.1
   Acetate + ATP C10H12N5O13P3 + Coenzyme A -> Diphosphate + AMP C10H12N5O7P + Acetyl-CoA  (cytosol)

4. Acetaldehyde dehydrogenase (acetylating), EC 1.2.1.10
   Acetaldehyde + Coenzyme A + Nicotinamide adenine dinucleotide <-> H+ + Acetyl-CoA + Nicotinamide adenine dinucleotide - reduced  (cytosol)

5. Pyruvate synthase
   Coenzyme A + 2 Flavodoxin semi oxidized + Pyruvate <-> CO2 + H+ + 2 Flavodoxin reduced + Acetyl-CoA  (cytosol)

6. Alcohol dehydrogenase (ethanol), EC 1.1.1.1, 1.1.1.71
   Ethanol + Nicotinamide adenine dinucleotide <-> H+ + Acetaldehyde + Nicotinamide adenine dinucleotide - reduced  (cytosol)

7. D-lactate dehydrogenase, EC 1.1.1.28
   lac-D + Nicotinamide adenine dinucleotide <-> Pyruvate + H+ + Nicotinamide adenine dinucleotide - reduced  (cytosol)

8. Pyruvate formate lyase, EC 2.3.1.54
   Coenzyme A + Pyruvate -> Formate + Acetyl-CoA  (cytosol)

9. Oxaloacetate decarboxylase, EC 1.1.1.38, 1.1.1.40, 4.1.1.3
   H+ + Oxaloacetate -> Pyruvate + CO2  (cytosol)

Subsystem: Pyruvate metabolism